ecModel_batch (SysBioChalmers/EnzymeConstrained_humanModels): Lipoic acid metabolism
Organism: Homo sapiens
8 reactions and 3 genes.

reaction | equation | compartment | EC | gene rule | PMID
HMR_6398No1: (No1) | ATP [cytosol] + lipoic acid [cytosol] + 1.4172e-07 prot_Q9Y234 [extracellular] → lipoyl-AMP [cytosol] + PPi [cytosol] | several | - | LIPT1 | -
HMR_6399No1: (No1) | apoA1 [cytosol] + lipoyl-AMP [cytosol] + 1.4172e-07 prot_Q9Y234 [extracellular] → N6-(lipoyl)lysine [cytosol] + AMP [cytosol] | several | - | LIPT1 | -
arm_HMR_6400: (arm) | 2 H+ + octanoyl-[ACP] + 2 PAPS + 2 SAM → pmet_HMR_6400 | cytosol | - | LIAS or LIPT2 | -
HMR_6400No1: (No1) | pmet_HMR_6400 [cytosol] + 1.213e-06 prot_O43766 [extracellular] → 2 5-deoxyadenosine [cytosol] + lipoyl-[ACP] [cytosol] + 2 methionine [cytosol] + 2 PAP [cytosol] | several | - | LIAS | -
HMR_6401No1: (No1) | apoA1 [cytosol] + lipoyl-[ACP] [cytosol] + 0.0013889 prot_A6NK58 [extracellular] → [ACP] [cytosol] + N6-(lipoyl)lysine [cytosol] | several | - | LIPT2 | -
HMR_6400No2: (No2) | pmet_HMR_6400 [cytosol] + 0.0013889 prot_A6NK58 [extracellular] → 2 5-deoxyadenosine [cytosol] + lipoyl-[ACP] [cytosol] + 2 methionine [cytosol] + 2 PAP [cytosol] | several | - | LIPT2 | -
HMR_6402No1: (No1) | apoA1 [cytosol] + octanoyl-[ACP] [cytosol] + 0.0013889 prot_A6NK58 [extracellular] → [ACP] [cytosol] + N6-(octanoyl)lysine [cytosol] | several | - | LIPT2 | -
HMR_6403No1: (No1) | N6-(octanoyl)lysine [cytosol] + 2 H+ [cytosol] + 2 PAPS [cytosol] + 2 SAM [cytosol] + 1.213e-06 prot_O43766 [extracellular] → N6-(lipoyl)lysine [cytosol] + 2 5-deoxyadenosine [cytosol] + 2 methionine [cytosol] + 2 PAP [cytosol] | several | - | LIAS | -

Genes: LIPT1, LIAS, LIPT2